One subsystem of results_no_weight_file (opencobra/cobratoolbox), a genome-scale metabolic model of Escherichia coli str. K-12 substr. MG1655: 3 reactions.
The model file names no subsystems; reactions are grouped by the subsystem or pathway that their identifiers have in BiGG, VMH, KEGG or MetaCyc, so a group may be only a fragment of its pathway.

- H2O + 6-Oxo-2-hydroxycyclohexane-1-carboxyl-CoA <-> 3-Hydroxypimelyl-CoA in the cytosol. rxn03872, no gene assigned.
- H2O + 6-Oxo-2-hydroxycyclohexane-1-carboxyl-CoA <-> 3-Hydroxypimelyl-CoA in the extracellular space. rxn03872, no gene assigned.
- H2O + 6-Oxo-2-hydroxycyclohexane-1-carboxyl-CoA <-> 3-Hydroxypimelyl-CoA in the periplasm. rxn03872, no gene assigned.

Subsystem: anaerobic aromatic compound degradation (Thauera aromatica)